1,3-propanediol biosynthesis (engineered) in an organism or community that the file does not name
Subsystem of Rectum.out.p_ctg.gfa.seq.fa.len.circular.fa.137 (ParkinsonLab/ChickenGIT_modeling), a genome-scale metabolic model of an organism or community that the file does not name. It holds 24 reactions and 3 genes.

reaction | equation | compartment | EC | gene rule | PMID
rxn00558_c0: D-glucose-6-phosphate aldose-ketose-isomerase | D-glucose-6-phosphate ⇌ D-fructose-6-phosphate | cytosol | 5.3.1.9 | Rectum_out_p_ctg_gfa_seq_fa_len_circular_1197154_1198485 | -
rxn00545_c0: ATP:D-fructose-6-phosphate 1-phosphotransferase | ATP + D-fructose-6-phosphate → ADP + H+ + D-fructose-1,6-bisphosphate | cytosol | 2.7.1.11 | Rectum_out_p_ctg_gfa_seq_fa_len_circular_1317780_1316827 | -
rxn00786_c0: D-fructose-1,6-bisphosphate D-glyceraldehyde-3-phosphate-lyase (glycerone-phosphate-forming) | D-fructose-1,6-bisphosphate ⇌ Glycerone-phosphate + Glyceraldehyde3-phosphate | cytosol | 4.1.2.13, 4.1.2.7 | Rectum_out_p_ctg_gfa_seq_fa_len_circular_569247_568321 | -
rxn01334_c0: Sedoheptulose 1,7-bisphosphate D-glyceraldehyde-3-phosphate-lyase | Sedoheptulose 1,7-bisphosphate ⇌ Glycerone-phosphate + D-Erythrose4-phosphate | cytosol | 4.1.2.13, 4.1.2.7 | Rectum_out_p_ctg_gfa_seq_fa_len_circular_569247_568321 | -
rxn01870_c0: D-Fructose 1-phosphate D-glyceraldehyde-3-phosphate-lyase | D-fructose-1-phosphate ⇌ Glycerone-phosphate + D-Glyceraldehyde | cytosol | 4.1.2.13, 4.1.2.7 | Rectum_out_p_ctg_gfa_seq_fa_len_circular_569247_568321 | -
rxn15116_c0: beta-D-fructose-1,6-bisphosphate D-glyceraldehyde-3-phosphate-lyase (glycerone-phosphate-forming) | 1,6-di-O-phosphonato-beta-D-fructofuranose ⇌ Glycerone-phosphate + Glyceraldehyde3-phosphate | cytosol | 4.1.2.13, 4.1.2.7 | Rectum_out_p_ctg_gfa_seq_fa_len_circular_569247_568321 | -
rxn00554_c0: CTP:D-fructose-6-phosphate 1-phosphotransferase | CTP + D-fructose-6-phosphate → H+ + CDP + D-fructose-1,6-bisphosphate | cytosol | 2.7.1.11 | Rectum_out_p_ctg_gfa_seq_fa_len_circular_1317780_1316827 | -
rxn00556_c0: UTP:D-fructose-6-phosphate 1-phosphotransferase | UTP + D-fructose-6-phosphate → H+ + UDP + D-fructose-1,6-bisphosphate | cytosol | 2.7.1.11 | Rectum_out_p_ctg_gfa_seq_fa_len_circular_1317780_1316827 | -
rxn00557_c0: ITP:D-fructose-6-phosphate 1-phosphotransferase | ITP + D-fructose-6-phosphate → H+ + IDP + D-fructose-1,6-bisphosphate | cytosol | 2.7.1.11 | Rectum_out_p_ctg_gfa_seq_fa_len_circular_1317780_1316827 | -
rxn02380_c0: beta-D-Glucose 6-phosphate ketol-isomerase | beta-D-Glucose 6-phosphate ⇌ D-fructose-6-phosphate | cytosol | 5.3.1.9 | Rectum_out_p_ctg_gfa_seq_fa_len_circular_1197154_1198485 | -
rxn01343_c0: ATP:Sedoheptulose 7-phosphate 1-phosphotransferase | ATP + Sedoheptulose7-phosphate → ADP + H+ + Sedoheptulose 1,7-bisphosphate | cytosol | 2.7.1.11 | Rectum_out_p_ctg_gfa_seq_fa_len_circular_1317780_1316827 | -
rxn01346_c0: CTP:Sedoheptulose 7-phosphate 1-phosphotransferase | CTP + Sedoheptulose7-phosphate → H+ + CDP + Sedoheptulose 1,7-bisphosphate | cytosol | 2.7.1.11 | Rectum_out_p_ctg_gfa_seq_fa_len_circular_1317780_1316827 | -
rxn01347_c0: UTP:Sedoheptulose 7-phosphate 1-phosphotransferase | UTP + Sedoheptulose7-phosphate → H+ + UDP + Sedoheptulose 1,7-bisphosphate | cytosol | 2.7.1.11 | Rectum_out_p_ctg_gfa_seq_fa_len_circular_1317780_1316827 | -
rxn01348_c0: ITP:Sedoheptulose 7-phosphate 1-phosphotransferase | ITP + Sedoheptulose7-phosphate → H+ + IDP + Sedoheptulose 1,7-bisphosphate | cytosol | 2.7.1.11 | Rectum_out_p_ctg_gfa_seq_fa_len_circular_1317780_1316827 | -
rxn01977_c0: alpha-D-Glucose 6-phosphate ketol-isomerase | D-glucose-6-phosphate ⇌ beta-D-Glucose 6-phosphate | cytosol | 5.3.1.9 | Rectum_out_p_ctg_gfa_seq_fa_len_circular_1197154_1198485 | -
rxn02314_c0: ATP:D-tagatose-6-phosphate 1-phosphotransferase | ATP + D-Tagatose 6-phosphate → ADP + H+ + D-Tagatose 1,6-biphosphate | cytosol | 2.7.1.11 | Rectum_out_p_ctg_gfa_seq_fa_len_circular_1317780_1316827 | -
rxn02315_c0: CTP:D-Tagatose 6-phosphate 1-phosphotransferase | CTP + D-Tagatose 6-phosphate → H+ + CDP + D-Tagatose 1,6-biphosphate | cytosol | 2.7.1.11 | Rectum_out_p_ctg_gfa_seq_fa_len_circular_1317780_1316827 | -
rxn02316_c0: UTP:D-Tagatose 6-phosphate 1-phosphotransferase | UTP + D-Tagatose 6-phosphate → H+ + UDP + D-Tagatose 1,6-biphosphate | cytosol | 2.7.1.11 | Rectum_out_p_ctg_gfa_seq_fa_len_circular_1317780_1316827 | -
rxn02317_c0: ITP:D-Tagatose 6-phosphate 1-phosphotransferase | ITP + D-Tagatose 6-phosphate → H+ + IDP + D-Tagatose 1,6-biphosphate | cytosol | 2.7.1.11 | Rectum_out_p_ctg_gfa_seq_fa_len_circular_1317780_1316827 | -
rxn15364_c0: alpha-D-Glucose 6-phosphate ketol-isomerase | 6-O-phosphonato-alpha-D-glucopyranose ⇌ 6-O-phosphonato-beta-D-fructofuranose | cytosol | 5.3.1.9 | Rectum_out_p_ctg_gfa_seq_fa_len_circular_1197154_1198485 | -
rxn15063_c0: CTP:D-fructose-6-phosphate 1-phosphotransferase | CTP + 6-O-phosphonato-beta-D-fructofuranose → H+ + CDP + 1,6-di-O-phosphonato-beta-D-fructofuranose | cytosol | 2.7.1.11 | Rectum_out_p_ctg_gfa_seq_fa_len_circular_1317780_1316827 | -
rxn15065_c0: UTP:D-fructose-6-phosphate 1-phosphotransferase | UTP + 6-O-phosphonato-beta-D-fructofuranose → H+ + UDP + 1,6-di-O-phosphonato-beta-D-fructofuranose | cytosol | 2.7.1.11 | Rectum_out_p_ctg_gfa_seq_fa_len_circular_1317780_1316827 | -
rxn15066_c0: ITP:D-fructose-6-phosphate 1-phosphotransferase | ITP + 6-O-phosphonato-beta-D-fructofuranose → H+ + IDP + 1,6-di-O-phosphonato-beta-D-fructofuranose | cytosol | 2.7.1.11 | Rectum_out_p_ctg_gfa_seq_fa_len_circular_1317780_1316827 | -
rxn15493_c0: ATP:D-fructose-6-phosphate 1-phosphotransferase | ATP + 6-O-phosphonato-beta-D-fructofuranose → ADP + H+ + 1,6-di-O-phosphonato-beta-D-fructofuranose | cytosol | 2.7.1.11 | Rectum_out_p_ctg_gfa_seq_fa_len_circular_1317780_1316827 | -